Model Exported from COBRA Toolbox (emilpaulitz/PCM): Carotenoid metabolism
Organism: Arabidopsis thaliana
32 reactions and 35 genes.

- Nicotinamide adenine dinucleotide - reduced + O2, oxygen + H+, proton + all-trans-zeta-Carotene -> 2 H2O, water + Nicotinamide adenine dinucleotide + all-trans-Neurosporene in the chloroplast. zeta-Carotene, hydrogen-donor:oxygen oxidoreductase (EC 1.3.5.6, 1.3.99.30), encoded by lcl_JACEGQ020000005.1_prot_KAH8507482.1_429 or lcl_JACEGQ020000005.1_prot_KAH8507483.1_430 or lcl_JACEGQ020000013.1_prot_KAH8491073.1_424. KEGG R04798; MetaNetX MNXR109123.
- O2, oxygen + 2 H+, proton + 2 Reduced ferredoxin + alpha-Carotene <-> H2O, water + 2 Oxidized ferredoxin + Zeinoxanthin in the chloroplast. alpha-carotene,reduced ferredoxin [iron-sulfur] cluster:oxygen 3-oxidoreductase (EC 1.14.15.24), encoded by lcl_JACEGQ020000001.1_prot_KAH8522019.1_3987 or lcl_JACEGQ020000004.1_prot_KAH8511531.1_1706 or lcl_JACEGQ020000017.1_prot_KAH8483036.1_114 or lcl_JACEGQ020000017.1_prot_KAH8483037.1_115 or lcl_JACEGQ020000017.1_prot_KAH8483038.1_116 or lcl_JACEGQ020000017.1_prot_KAH8483039.1_117 or lcl_JACEGQ020000017.1_prot_KAH8483041.1_118. KEGG R07530; MetaNetX MNXR139544.
- O2, oxygen + H+, proton + [Reduced NADPH---hemoprotein reductase] + Zeinoxanthin <-> H2O, water + [Oxidized NADPH---hemoprotein reductase] + Lutein in the chloroplast. zeinoxanthin,[reduced NADPH---hemoprotein reductase]:oxygen oxidoreductase (3-hydroxylating) (EC 1.14.14.158), encoded by lcl_JACEGQ020000006.1_prot_KAH8505733.1_1798 or lcl_JACEGQ020000006.1_prot_KAH8505734.1_1799 or lcl_JACEGQ020000006.1_prot_KAH8505735.1_1800 or lcl_JACEGQ020000006.1_prot_KAH8505736.1_1801 or lcl_JACEGQ020000006.1_prot_KAH8505737.1_1802 or lcl_JACEGQ020000006.1_prot_KAH8505738.1_1803 or lcl_JACEGQ020000006.1_prot_KAH8505739.1_1804. KEGG R07531; MetaNetX MNXR139545.
- O2, oxygen + 2 H+, proton + 2 Reduced ferredoxin + Echinenone <-> H2O, water + 2 Oxidized ferredoxin + 3'-Hydroxyechinenone in the chloroplast. echinenone,reduced ferredoxin [iron-sulfur] cluster:oxygen 3-oxidoreductase (EC 1.14.15.24), encoded by lcl_JACEGQ020000001.1_prot_KAH8522019.1_3987 or lcl_JACEGQ020000004.1_prot_KAH8511531.1_1706 or lcl_JACEGQ020000017.1_prot_KAH8483036.1_114 or lcl_JACEGQ020000017.1_prot_KAH8483037.1_115 or lcl_JACEGQ020000017.1_prot_KAH8483038.1_116 or lcl_JACEGQ020000017.1_prot_KAH8483039.1_117 or lcl_JACEGQ020000017.1_prot_KAH8483041.1_118. KEGG R07561; MetaNetX MNXR149977.
- O2, oxygen + 2 H+, proton + 2 Reduced ferredoxin + Echinenone <-> H2O, water + 2 Oxidized ferredoxin + 3-Hydroxyechinenone in the chloroplast. echinenone,reduced ferredoxin [iron-sulfur] cluster:oxygen 3-oxidoreductase (EC 1.14.15.24), encoded by lcl_JACEGQ020000001.1_prot_KAH8522019.1_3987 or lcl_JACEGQ020000004.1_prot_KAH8511531.1_1706 or lcl_JACEGQ020000017.1_prot_KAH8483036.1_114 or lcl_JACEGQ020000017.1_prot_KAH8483037.1_115 or lcl_JACEGQ020000017.1_prot_KAH8483038.1_116 or lcl_JACEGQ020000017.1_prot_KAH8483039.1_117 or lcl_JACEGQ020000017.1_prot_KAH8483041.1_118. KEGG R07562; MetaNetX MNXR149978.
- O2, oxygen + 2 H+, proton + 2 Reduced ferredoxin + 3'-Hydroxyechinenone <-> H2O, water + 2 Oxidized ferredoxin + Adonixanthin in the chloroplast. 3'-hydroxyechinenone,reduced ferredoxin [iron-sulfur] cluster:oxygen 3-oxidoreductase (EC 1.14.15.24), encoded by lcl_JACEGQ020000001.1_prot_KAH8522019.1_3987 or lcl_JACEGQ020000004.1_prot_KAH8511531.1_1706 or lcl_JACEGQ020000017.1_prot_KAH8483036.1_114 or lcl_JACEGQ020000017.1_prot_KAH8483037.1_115 or lcl_JACEGQ020000017.1_prot_KAH8483038.1_116 or lcl_JACEGQ020000017.1_prot_KAH8483039.1_117 or lcl_JACEGQ020000017.1_prot_KAH8483041.1_118. KEGG R07569; MetaNetX MNXR149988.
- O2, oxygen + 2 H+, proton + 2 Reduced ferredoxin + 3-Hydroxyechinenone <-> H2O, water + 2 Oxidized ferredoxin + Adonixanthin in the chloroplast. 3-hydroxyechinenone,reduced ferredoxin [iron-sulfur] cluster:oxygen 3-oxidoreductase (EC 1.14.15.24), encoded by lcl_JACEGQ020000001.1_prot_KAH8522019.1_3987 or lcl_JACEGQ020000004.1_prot_KAH8511531.1_1706 or lcl_JACEGQ020000017.1_prot_KAH8483036.1_114 or lcl_JACEGQ020000017.1_prot_KAH8483037.1_115 or lcl_JACEGQ020000017.1_prot_KAH8483038.1_116 or lcl_JACEGQ020000017.1_prot_KAH8483039.1_117 or lcl_JACEGQ020000017.1_prot_KAH8483041.1_118. KEGG R07570; MetaNetX MNXR149989.
- O2, oxygen + H+, proton + [Reduced NADPH---hemoprotein reductase] + alpha-Carotene <-> H2O, water + [Oxidized NADPH---hemoprotein reductase] + alpha-Cryptoxanthin in the chloroplast. alpha-carotene,[reduced NADPH---hemoprotein reductase]:oxygen oxidoreductase (3-hydroxylating) (EC 1.14.14.158), encoded by lcl_JACEGQ020000006.1_prot_KAH8505733.1_1798 or lcl_JACEGQ020000006.1_prot_KAH8505734.1_1799 or lcl_JACEGQ020000006.1_prot_KAH8505735.1_1800 or lcl_JACEGQ020000006.1_prot_KAH8505736.1_1801 or lcl_JACEGQ020000006.1_prot_KAH8505737.1_1802 or lcl_JACEGQ020000006.1_prot_KAH8505738.1_1803 or lcl_JACEGQ020000006.1_prot_KAH8505739.1_1804. KEGG R07850; MetaNetX MNXR111434.
- O2, oxygen + 2 H+, proton + 2 Reduced ferredoxin + alpha-Cryptoxanthin <-> H2O, water + 2 Oxidized ferredoxin + Lutein in the chloroplast. alpha-cryptoxanthin,reduced ferredoxin [iron-sulfur] cluster:oxygen 3-oxidoreductase (EC 1.14.15.24), encoded by lcl_JACEGQ020000001.1_prot_KAH8522019.1_3987 or lcl_JACEGQ020000004.1_prot_KAH8511531.1_1706 or lcl_JACEGQ020000017.1_prot_KAH8483036.1_114 or lcl_JACEGQ020000017.1_prot_KAH8483037.1_115 or lcl_JACEGQ020000017.1_prot_KAH8483038.1_116 or lcl_JACEGQ020000017.1_prot_KAH8483039.1_117 or lcl_JACEGQ020000017.1_prot_KAH8483041.1_118. KEGG R07851; MetaNetX MNXR111435.
- O2, oxygen + 2 alpha-Zeacarotene <-> 2 H2O, water + 2 delta-Carotene in the chloroplast. rxn04770, no gene assigned. KEGG R06961; MetaNetX MNXR110684. GPR unknown but connects the carotenoid metabolism
- delta-Carotene -> alpha-Carotene in the chloroplast. carotenoid beta-end group lyase (decyclizing); 5.5.1.19, encoded by lcl_JACEGQ020000006.1_prot_KAH8506659.1_2724 or lcl_JACEGQ020000006.1_prot_KAH8506660.1_2725 or lcl_JACEGQ020000016.1_prot_KAH8485742.1_1131 or lcl_JACEGQ020000016.1_prot_KAH8485748.1_1137 or lcl_JACEGQ020000016.1_prot_KAH8486185.1_1574. KEGG R06962; MetaNetX MNXR145420.
- delta-Carotene <-> epsilon-Carotene in the chloroplast. carotenoid psi-end group lyase (decyclizing); 5.5.1.18, encoded by LUT2 [AT5G57030]. Rhea 53128, 53129; KEGG R07840; MetaNetX MNXR145424.
- Nicotinamide adenine dinucleotide phosphate - reduced + [Oxidized NADPH---hemoprotein reductase] <-> Nicotinamide adenine dinucleotide phosphate + [Reduced NADPH---hemoprotein reductase] in the chloroplast. cytochrome P-450 reductase (EC 1.6.2.4), no gene assigned. KEGG R08551; MetaNetX MNXR150331. Probably in the ER; noother way to reduce this compound was found
- Nicotinamide adenine dinucleotide - reduced + O2, oxygen + H+, proton + all-trans-Neurosporene -> 2 H2O, water + Nicotinamide adenine dinucleotide + Lycopene in the chloroplast. Neurosporene, hydrogen-donor:oxygen oxidoreductase (EC 1.3.5.6, 1.3.99.30), encoded by lcl_JACEGQ020000005.1_prot_KAH8507482.1_429 or lcl_JACEGQ020000005.1_prot_KAH8507483.1_430 or lcl_JACEGQ020000013.1_prot_KAH8491073.1_424. KEGG R04800; MetaNetX MNXR109125.
- Lycopene -> gamma-carotene in the chloroplast. carotenoid beta-end group lyase (decyclizing) (EC 5.5.1.19), encoded by lcl_JACEGQ020000006.1_prot_KAH8506659.1_2724 or lcl_JACEGQ020000006.1_prot_KAH8506660.1_2725 or lcl_JACEGQ020000016.1_prot_KAH8485742.1_1131 or lcl_JACEGQ020000016.1_prot_KAH8485748.1_1137 or lcl_JACEGQ020000016.1_prot_KAH8486185.1_1574. Rhea 32219, 32220; KEGG R05341; MetaNetX MNXR145426.
- gamma-carotene -> beta-Carotene in the chloroplast. carotenoid beta-end group lyase (decyclizing) (EC 5.5.1.19), encoded by lcl_JACEGQ020000006.1_prot_KAH8506659.1_2724 or lcl_JACEGQ020000006.1_prot_KAH8506660.1_2725 or lcl_JACEGQ020000016.1_prot_KAH8485742.1_1131 or lcl_JACEGQ020000016.1_prot_KAH8485748.1_1137 or lcl_JACEGQ020000016.1_prot_KAH8486185.1_1574. Rhea 32239, 32240; KEGG R03824; MetaNetX MNXR100063.
- O2, oxygen + 2 H+, proton + 2 Reduced ferredoxin + beta-Carotene -> H2O, water + 2 Oxidized ferredoxin + beta-Cryptoxanthin in the chloroplast. beta-carotene,reduced ferredoxin [iron-sulfur] cluster:oxygen 3-oxidoreductase (EC 1.14.15.24), encoded by lcl_JACEGQ020000001.1_prot_KAH8522019.1_3987 or lcl_JACEGQ020000004.1_prot_KAH8511531.1_1706 or lcl_JACEGQ020000017.1_prot_KAH8483036.1_114 or lcl_JACEGQ020000017.1_prot_KAH8483037.1_115 or lcl_JACEGQ020000017.1_prot_KAH8483038.1_116 or lcl_JACEGQ020000017.1_prot_KAH8483039.1_117 or lcl_JACEGQ020000017.1_prot_KAH8483041.1_118. KEGG R07558; MetaNetX MNXR111179.
- O2, oxygen + 2 H+, proton + 2 Reduced ferredoxin + beta-Cryptoxanthin -> H2O, water + 2 Oxidized ferredoxin + Zeaxanthin in the chloroplast. beta-cryptoxanthin,reduced ferredoxin [iron-sulfur] cluster:oxygen 3-oxidoreductase (EC 1.14.15.24), encoded by lcl_JACEGQ020000001.1_prot_KAH8522019.1_3987 or lcl_JACEGQ020000004.1_prot_KAH8511531.1_1706 or lcl_JACEGQ020000017.1_prot_KAH8483036.1_114 or lcl_JACEGQ020000017.1_prot_KAH8483037.1_115 or lcl_JACEGQ020000017.1_prot_KAH8483038.1_116 or lcl_JACEGQ020000017.1_prot_KAH8483039.1_117 or lcl_JACEGQ020000017.1_prot_KAH8483041.1_118. KEGG R07559; MetaNetX MNXR111180.
- O2, oxygen + 2 H+, proton + 2 Reduced ferredoxin + Zeaxanthin -> H2O, water + 2 Oxidized ferredoxin + Antheraxanthin in the chloroplast. zeaxanthin,NADH:oxygen oxidoreductase (EC 1.14.15.21), encoded by H0E87_010568 or H0E87_014588. KEGG R06946; MetaNetX MNXR110670.
- O2, oxygen + 2 H+, proton + 2 Reduced ferredoxin + Antheraxanthin -> H2O, water + 2 Oxidized ferredoxin + Violaxanthin in the chloroplast. zeaxanthin,NADH:oxygen oxidoreductase (EC 1.14.15.21), encoded by H0E87_010568 or H0E87_014588. KEGG R06947; MetaNetX MNXR110671.
- 2 O2, oxygen + 4 H+, proton + 4 Reduced ferredoxin + Zeaxanthin -> 2 H2O, water + 4 Oxidized ferredoxin + Violaxanthin in the chloroplast. zeaxanthin,NADH:oxygen oxidoreductase (EC 1.14.15.21), encoded by H0E87_010568 or H0E87_014588. KEGG R10070; MetaNetX MNXR113453.
- 2 O2, oxygen + 4 H+, proton + 4 Reduced ferredoxin + beta-Carotene -> 2 H2O, water + 4 Oxidized ferredoxin + Zeaxanthin in the chloroplast. beta-carotene,reduced ferredoxin [iron-sulfur] cluster:oxygen 3-oxidoreductase (EC 1.14.15.24), encoded by lcl_JACEGQ020000001.1_prot_KAH8522019.1_3987 or lcl_JACEGQ020000004.1_prot_KAH8511531.1_1706 or lcl_JACEGQ020000017.1_prot_KAH8483036.1_114 or lcl_JACEGQ020000017.1_prot_KAH8483037.1_115 or lcl_JACEGQ020000017.1_prot_KAH8483038.1_116 or lcl_JACEGQ020000017.1_prot_KAH8483039.1_117 or lcl_JACEGQ020000017.1_prot_KAH8483041.1_118. KEGG R09747; MetaNetX MNXR113157.
- Lycopene -> delta-Carotene in the chloroplast. carotenoid psi-end group lyase (decyclizing); 5.5.1.18, no gene assigned. Rhea 53124, 53125; KEGG R06963; MetaNetX MNXR145422.
- all-trans-Neurosporene <-> alpha-Zeacarotene in the chloroplast. carotenoid psi-end group lyase (decyclizing); 5.5.1.18, encoded by LUT2 [AT5G57030]. KEGG R06960; MetaNetX MNXR110683.
- all-trans-Neurosporene <-> beta-Zeacarotene in the chloroplast. carotenoid beta-end group lyase (decyclizing); 5.5.1.19, encoded by LYC [AT3G10230]. Rhea 67976, 67977; KEGG R04801; MetaNetX MNXR109126.
- beta-Zeacarotene <-> 7,8-Dihydro-beta-carotene in the chloroplast. carotenoid beta-end group lyase (decyclizing); 5.5.1.19, encoded by LYC [AT3G10230]. Rhea 67980, 67981; KEGG R07856; MetaNetX MNXR111439.
- 2 Geranylgeranyl_diphosphate <-> Diphosphate, Pyrophosphate + Prephytoene diphosphate in the chloroplast. geranylgeranyl-diphosphate:geranylgeranyl-diphosphate geranylgeranyltransferase (prephytoene-diphosphate-forming); 2.5.2.32 (EC 2.5.1.32, 2.5.1.148), no gene assigned. Rhea 22296, 22297; KEGG R02065; MetaNetX MNXR146007.
- Prephytoene diphosphate <-> Diphosphate, Pyrophosphate + 15-cis-Phytoene in the chloroplast. prephytoene diphosphate:geranylgeranyl-diphosphate geranylgeranyltransferase; 2.5.2.32 (EC 2.5.1.32), encoded by PSY [AT5G17230]. Rhea 34479, 34480; KEGG R04218; MetaNetX MNXR148605.
- Prephytoene diphosphate -> Diphosphate, Pyrophosphate + all-trans-Phytoene in the chloroplast. prephytoene diphosphate:geranylgeranyl-diphosphate geranylgeranyltransferase; 2.5.2.32 (EC 2.5.1.32), encoded by H0E87_003581 or H0E87_004136 or H0E87_005870 or H0E87_011098. KEGG R07270; MetaNetX MNXR149847.
- 9,15,9'-tricis-zeta-Carotene <-> 9,9'-dicis-zeta-Carotene in the chloroplast. 9,15,9'-tricis-zeta-carotene cis-trans-isomerase (EC 5.2.1.12), encoded by Z-ISO [At1g10830]. Rhea 30967, 30968; KEGG R09655; MetaNetX MNXR113069.
- Quinone + 9,9'-dicis-zeta-Carotene <-> Hydroquinone + 7,9,9'-tricis-Neurosporene in the chloroplast. 9,9'-dicis-zeta-carotene:quinone oxidoreductase (EC 1.3.5.6), encoded by H0E87_009868 or H0E87_023272 or H0E87_023388 or lcl_JACEGQ020000005.1_prot_KAH8507482.1_429 or lcl_JACEGQ020000005.1_prot_KAH8507483.1_430 or lcl_JACEGQ020000013.1_prot_KAH8491073.1_424. KEGG R09656; MetaNetX MNXR113070.
- Quinone + 7,9,9'-tricis-Neurosporene <-> Hydroquinone + 7,9,7',9'-tetracis-Lycopene in the chloroplast. 7,9,9'-tricis-neurosporene:quinone oxidoreductase (EC 1.3.5.6), encoded by H0E87_009868 or H0E87_023272 or H0E87_023388 or lcl_JACEGQ020000005.1_prot_KAH8507482.1_429 or lcl_JACEGQ020000005.1_prot_KAH8507483.1_430 or lcl_JACEGQ020000013.1_prot_KAH8491073.1_424. KEGG R09658; MetaNetX MNXR113072.